Transport, Inner Membrane in Wigglesworthia glossinidia endosymbiont of Glossina morsitans morsitans Yale colony
Subsystem of EMBL GEMs Wigglesworthia glossinidia endosymbiont of Glossina morsitans morsitans Yale colony, a genome-scale metabolic model of Wigglesworthia glossinidia endosymbiont of Glossina morsitans morsitans Yale colony. It holds 56 reactions and 6 genes.
The model file names no subsystems; reactions are grouped by the subsystem or pathway that their identifiers have in BiGG, VMH, KEGG or MetaCyc, so a group may be only a fragment of its pathway.

1. 1,2 diacylglycerol transport via flipping (periplasm to cytoplasm, n-C12:0)
   1,2-Diacyl-sn-glycerol (didodecanoyl, n-C12:0) [periplasm] → 1,2-Diacyl-sn-glycerol (didodecanoyl, n-C12:0) [cytosol]

2. 1,2 diacylglycerol transport via flipping (periplasm to cytoplasm, n-C14:0)
   1,2-Diacyl-sn-glycerol (ditetradecanoyl, n-C14:0) [periplasm] → 1,2-Diacyl-sn-glycerol (ditetradecanoyl, n-C14:0) [cytosol]

3. 1,2 diacylglycerol transport via flipping (periplasm to cytoplasm, n-C14:1)
   1,2-Diacyl-sn-glycerol (ditetradec-7-enoyl, n-C14:1) [periplasm] → 1,2-Diacyl-sn-glycerol (ditetradec-7-enoyl, n-C14:1) [cytosol]

4. 1,2 diacylglycerol transport via flipping (periplasm to cytoplasm, n-C16:0)
   1,2-Diacyl-sn-glycerol (dihexadecanoyl, n-C16:0) [periplasm] → 1,2-Diacyl-sn-glycerol (dihexadecanoyl, n-C16:0) [cytosol]

5. 1,2 diacylglycerol transport via flipping (periplasm to cytoplasm, n-C16:1)
   1,2-Diacyl-sn-glycerol (dihexadec-9-enoyl, n-C16:1) [periplasm] → 1,2-Diacyl-sn-glycerol (dihexadec-9-enoyl, n-C16:1) [cytosol]

6. 1,2 diacylglycerol transport via flipping (periplasm to cytoplasm, n-C18:0)
   1,2-Diacyl-sn-glycerol (dioctadecanoyl, n-C18:0) [periplasm] → 1,2-Diacyl-sn-glycerol (dioctadecanoyl, n-C18:0) [cytosol]

7. 1,2 diacylglycerol transport via flipping (periplasm to cytoplasm, n-C18:1)
   1,2-Diacyl-sn-glycerol (dioctadec-11-enoyl, n-C18:1) [periplasm] → 1,2-Diacyl-sn-glycerol (dioctadec-11-enoyl, n-C18:1) [cytosol]

8. 2-Acyl-sn-glycero-3-phosphatidate (n-C12:0) transporter via facilitated diffusion (periplasm)
   2-dodecanoyl-sn-glycerol 3-phosphate [periplasm] → 2-dodecanoyl-sn-glycerol 3-phosphate [cytosol]

9. 2-Acyl-sn-glycero-3-phosphatidate (n-C14:0) transporter via facilitated diffusion (periplasm)
   2-tetradecanoyl-sn-glycerol 3-phosphate [periplasm] → 2-tetradecanoyl-sn-glycerol 3-phosphate [cytosol]

10. 2-Acyl-sn-glycero-3-phosphatidate (n-C14:1) transporter via facilitated diffusion (periplasm)
   2-tetradec-7-enoyl-sn-glycerol 3-phosphate [periplasm] → 2-tetradec-7-enoyl-sn-glycerol 3-phosphate [cytosol]

11. 2-Acyl-sn-glycero-3-phosphatidate (n-C18:0) transporter via facilitated diffusion (periplasm)
   2-octadecanoyl-sn-glycerol 3-phosphate [periplasm] → 2-octadecanoyl-sn-glycerol 3-phosphate [cytosol]

12. 2-Acyl-sn-glycero-3-phosphatidate (n-C18:1) transporter via facilitated diffusion (periplasm)
   2-octadec-11-enoyl-sn-glycerol 3-phosphate [periplasm] → 2-octadec-11-enoyl-sn-glycerol 3-phosphate [cytosol]

13. 2-Acyl-sn-glycero-3-phosphoethanolamine (n-C12:0) transporter via facilitated diffusion (periplasm)
   2-Acyl-sn-glycero-3-phosphoethanolamine (n-C12:0) [periplasm] → 2-Acyl-sn-glycero-3-phosphoethanolamine (n-C12:0) [cytosol]

14. 2-Acyl-sn-glycero-3-phosphoethanolamine (n-C14:0) transporter via facilitated diffusion (periplasm)
   2-Acyl-sn-glycero-3-phosphoethanolamine (n-C14:0) [periplasm] → 2-Acyl-sn-glycero-3-phosphoethanolamine (n-C14:0) [cytosol]

15. 2-Acyl-sn-glycero-3-phosphoethanolamine (n-C16:0) transporter via facilitated diffusion (periplasm)
   2-Acyl-sn-glycero-3-phosphoethanolamine (n-C16:0) [periplasm] → 2-Acyl-sn-glycero-3-phosphoethanolamine (n-C16:0) [cytosol]

16. 2-Acyl-sn-glycero-3-phosphoethanolamine (n-C16:1) transporter via facilitated diffusion (periplasm)
   2-Acyl-sn-glycero-3-phosphoethanolamine (n-C16:1) [periplasm] → 2-Acyl-sn-glycero-3-phosphoethanolamine (n-C16:1) [cytosol]

17. 2-Acyl-sn-glycero-3-phosphoethanolamine (n-C18:0) transporter via facilitated diffusion (periplasm)
   2-Acyl-sn-glycero-3-phosphoethanolamine (n-C18:0) [periplasm] → 2-Acyl-sn-glycero-3-phosphoethanolamine (n-C18:0) [cytosol]

18. 2-Acyl-sn-glycero-3-phosphoethanolamine (n-C18:1) transporter via facilitated diffusion (periplasm)
   2-Acyl-sn-glycero-3-phosphoethanolamine (n-C18:1) [periplasm] → 2-Acyl-sn-glycero-3-phosphoethanolamine (n-C18:1) [cytosol]

19. Iron (II) transport via ABC system (GTP) (periplasm)
   GTP [cytosol] + H2O [cytosol] + Fe2+ [periplasm] → Fe2+ [cytosol] + GDP [cytosol] + H+ [cytosol] + Phosphate [cytosol]
   Genes: WP_014354187.1

20. Iron (III) transport via ABC system (GTP) (periplasm)
   GTP [cytosol] + H2O [cytosol] + Fe3+ [periplasm] → Fe3+ [cytosol] + GDP [cytosol] + H+ [cytosol] + Phosphate [cytosol]
   Genes: WP_014354187.1

21. Sn-Glycerol 3-phosphate transport via ABC system (periplasm), EC 3.6.3.20
   ATP [cytosol] + H2O [cytosol] + Glycerol 3-phosphate [periplasm] → ADP [cytosol] + Glycerol 3-phosphate [cytosol] + H+ [cytosol] + Phosphate [cytosol]

22. Glycerol transport via channel (periplasm)
   Glycerol [cytosol] ⇌ Glycerol [periplasm]
   Genes: none (spontaneous)

23. Glutathione export via ABC system (cytoplasm to periplasm)
   ATP [cytosol] + Reduced glutathione [cytosol] + H2O [cytosol] → ADP [cytosol] + H+ [cytosol] + Phosphate [cytosol] + Reduced glutathione [periplasm]
   Genes: WP_014354320.1

24. H2O transport via diffusion (periplasm)
   H2O [periplasm] ⇌ H2O [cytosol]
   Genes: none (spontaneous)

25. KDO(2)-lipid IV A transport via ABC system (periplasm)
   ATP [cytosol] + H2O [cytosol] + KDO(2)-lipid IV(A) [cytosol] → ADP [cytosol] + H+ [cytosol] + Phosphate [cytosol] + KDO(2)-lipid IV(A) [periplasm]
   Genes: WP_014354284.1 or WP_014354319.1

26. Phosphatidate transport via ABC system (n-C12:0, periplasm)
   ATP [cytosol] + H2O [cytosol] + 1,2-didodecanoyl-sn-glycerol 3-phosphate [cytosol] → ADP [cytosol] + H+ [cytosol] + Phosphate [cytosol] + 1,2-didodecanoyl-sn-glycerol 3-phosphate [periplasm]
   Genes: WP_014354284.1 or WP_014354319.1

27. Phosphatidate transport via ABC system (n-C14:0, periplasm)
   ATP [cytosol] + H2O [cytosol] + 1,2-ditetradecanoyl-sn-glycerol 3-phosphate [cytosol] → ADP [cytosol] + H+ [cytosol] + Phosphate [cytosol] + 1,2-ditetradecanoyl-sn-glycerol 3-phosphate [periplasm]
   Genes: WP_014354284.1 or WP_014354319.1

28. Phosphatidate transport via ABC system (n-C14:1, periplasm)
   ATP [cytosol] + H2O [cytosol] + 1,2-ditetradec-7-enoyl-sn-glycerol 3-phosphate [cytosol] → ADP [cytosol] + H+ [cytosol] + Phosphate [cytosol] + 1,2-ditetradec-7-enoyl-sn-glycerol 3-phosphate [periplasm]
   Genes: WP_014354284.1 or WP_014354319.1

29. Phosphatidate transport via ABC system (n-C16:0, periplasm)
   ATP [cytosol] + H2O [cytosol] + 1,2-dihexadecanoyl-sn-glycerol 3-phosphate [cytosol] → ADP [cytosol] + H+ [cytosol] + Phosphate [cytosol] + 1,2-dihexadecanoyl-sn-glycerol 3-phosphate [periplasm]
   Genes: WP_014354284.1 or WP_014354319.1

30. Phosphatidate transport via ABC system (n-C16:1, periplasm)
   ATP [cytosol] + H2O [cytosol] + 1,2-dihexadec-9-enoyl-sn-glycerol 3-phosphate [cytosol] → ADP [cytosol] + H+ [cytosol] + Phosphate [cytosol] + 1,2-dihexadec-9-enoyl-sn-glycerol 3-phosphate [periplasm]
   Genes: WP_014354284.1 or WP_014354319.1

31. Phosphatidate transport via ABC system (n-C18:0, periplasm)
   ATP [cytosol] + H2O [cytosol] + 1,2-dioctadecanoyl-sn-glycerol 3-phosphate [cytosol] → ADP [cytosol] + H+ [cytosol] + Phosphate [cytosol] + 1,2-dioctadecanoyl-sn-glycerol 3-phosphate [periplasm]
   Genes: WP_014354284.1 or WP_014354319.1

32. Phosphatidate transport via ABC system (n-C18:1, periplasm)
   ATP [cytosol] + H2O [cytosol] + 1,2-dioctadec-11-enoyl-sn-glycerol 3-phosphate [cytosol] → ADP [cytosol] + H+ [cytosol] + Phosphate [cytosol] + 1,2-dioctadec-11-enoyl-sn-glycerol 3-phosphate [periplasm]
   Genes: WP_014354284.1 or WP_014354319.1

33. Phosphatidylethanolamine transport via ABC system (n-C12:0, periplasm)
   ATP [cytosol] + H2O [cytosol] + Phosphatidylethanolamine (didodecanoyl, n-C12:0) [cytosol] → ADP [cytosol] + H+ [cytosol] + Phosphate [cytosol] + Phosphatidylethanolamine (didodecanoyl, n-C12:0) [periplasm]
   Genes: WP_014354284.1 or WP_014354319.1

34. Phosphatidylethanolamine transport via ABC system (n-C14:0, periplasm)
   ATP [cytosol] + H2O [cytosol] + Phosphatidylethanolamine (ditetradecanoyl, n-C14:0) [cytosol] → ADP [cytosol] + H+ [cytosol] + Phosphate [cytosol] + Phosphatidylethanolamine (ditetradecanoyl, n-C14:0) [periplasm]
   Genes: WP_014354284.1 or WP_014354319.1

35. Phosphatidylethanolamine transport via ABC system (n-C16:0, periplasm)
   ATP [cytosol] + H2O [cytosol] + Phosphatidylethanolamine (dihexadecanoyl, n-C16:0) [cytosol] → ADP [cytosol] + H+ [cytosol] + Phosphate [cytosol] + Phosphatidylethanolamine (dihexadecanoyl, n-C16:0) [periplasm]
   Genes: WP_014354284.1 or WP_014354319.1

36. Phosphatidylethanolamine transport via ABC system (n-C16:1, periplasm)
   ATP [cytosol] + H2O [cytosol] + Phosphatidylethanolamine (dihexadec-9enoyl, n-C16:1) [cytosol] → ADP [cytosol] + H+ [cytosol] + Phosphate [cytosol] + Phosphatidylethanolamine (dihexadec-9enoyl, n-C16:1) [periplasm]
   Genes: WP_014354284.1 or WP_014354319.1

37. Phosphatidylethanolamine transport via ABC system (n-C18:0, periplasm)
   ATP [cytosol] + H2O [cytosol] + Phosphatidylethanolamine (dioctadecanoyl, n-C18:0) [cytosol] → ADP [cytosol] + H+ [cytosol] + Phosphate [cytosol] + Phosphatidylethanolamine (dioctadecanoyl, n-C18:0) [periplasm]
   Genes: WP_014354284.1 or WP_014354319.1

38. Phosphatidylethanolamine transport via ABC system (n-C18:1, periplasm)
   ATP [cytosol] + H2O [cytosol] + Phosphatidylethanolamine (dioctadec-11-enoyl, n-C18:1) [cytosol] → ADP [cytosol] + H+ [cytosol] + Phosphate [cytosol] + Phosphatidylethanolamine (dioctadec-11-enoyl, n-C18:1) [periplasm]
   Genes: WP_014354284.1 or WP_014354319.1

39. Phosphatidylglycerol transport via ABC system (n-C12:0, periplasm)
   ATP [cytosol] + H2O [cytosol] + Phosphatidylglycerol (didodecanoyl, n-C12:0) [cytosol] → ADP [cytosol] + H+ [cytosol] + Phosphate [cytosol] + Phosphatidylglycerol (didodecanoyl, n-C12:0) [periplasm]
   Genes: WP_014354284.1 or WP_014354319.1

40. Phosphatidylglycerol transport via ABC system (n-C14:0, periplasm)
   ATP [cytosol] + H2O [cytosol] + Phosphatidylglycerol (ditetradecanoyl, n-C14:0) [cytosol] → ADP [cytosol] + H+ [cytosol] + Phosphate [cytosol] + Phosphatidylglycerol (ditetradecanoyl, n-C14:0) [periplasm]
   Genes: WP_014354284.1 or WP_014354319.1

41. Phosphatidylglycerol transport via ABC system (n-C14:1, periplasm)
   ATP [cytosol] + H2O [cytosol] + Phosphatidylglycerol (ditetradec-7-enoyl, n-C14:1) [cytosol] → ADP [cytosol] + H+ [cytosol] + Phosphate [cytosol] + Phosphatidylglycerol (ditetradec-7-enoyl, n-C14:1) [periplasm]
   Genes: WP_014354284.1 or WP_014354319.1

42. Phosphatidylglycerol transport via ABC system (n-C16:0, periplasm)
   ATP [cytosol] + H2O [cytosol] + Phosphatidylglycerol (dihexadecanoyl, n-C16:0) [cytosol] → ADP [cytosol] + H+ [cytosol] + Phosphate [cytosol] + Phosphatidylglycerol (dihexadecanoyl, n-C16:0) [periplasm]
   Genes: WP_014354284.1 or WP_014354319.1

43. Phosphatidylglycerol transport via ABC system (n-C16:1, periplasm)
   ATP [cytosol] + H2O [cytosol] + Phosphatidylglycerol (dihexadec-9-enoyl, n-C16:1) [cytosol] → ADP [cytosol] + H+ [cytosol] + Phosphate [cytosol] + Phosphatidylglycerol (dihexadec-9-enoyl, n-C16:1) [periplasm]
   Genes: WP_014354284.1 or WP_014354319.1

44. Phosphatidylglycerol transport via ABC system (n-C18:0, periplasm)
   ATP [cytosol] + H2O [cytosol] + Phosphatidylglycerol (dioctadecanoyl, n-C18:0) [cytosol] → ADP [cytosol] + H+ [cytosol] + Phosphate [cytosol] + Phosphatidylglycerol (dioctadecanoyl, n-C18:0) [periplasm]
   Genes: WP_014354284.1 or WP_014354319.1

45. Phosphatidylglycerol transport via ABC system (n-C18:1, periplasm)
   ATP [cytosol] + H2O [cytosol] + Phosphatidylglycerol (dioctadec-11-enoyl, n-C18:1) [cytosol] → ADP [cytosol] + H+ [cytosol] + Phosphate [cytosol] + Phosphatidylglycerol (dioctadec-11-enoyl, n-C18:1) [periplasm]
   Genes: WP_014354284.1 or WP_014354319.1

46. Phosphatidylglycerophosphate transport via ABC system (n-C12:0, periplasm)
   ATP [cytosol] + H2O [cytosol] + Phosphatidylglycerophosphate (didodecanoyl, n-C12:0) [cytosol] → ADP [cytosol] + H+ [cytosol] + Phosphate [cytosol] + Phosphatidylglycerophosphate (didodecanoyl, n-C12:0) [periplasm]
   Genes: WP_014354284.1 or WP_014354319.1

47. Phosphatidylglycerophosphate transport via ABC system (n-C14:0, periplasm)
   ATP [cytosol] + H2O [cytosol] + Phosphatidylglycerophosphate (ditetradecanoyl, n-C14:0) [cytosol] → ADP [cytosol] + H+ [cytosol] + Phosphate [cytosol] + Phosphatidylglycerophosphate (ditetradecanoyl, n-C14:0) [periplasm]
   Genes: WP_014354284.1 or WP_014354319.1

48. Phosphatidylglycerophosphate transport via ABC system (n-C14:1, periplasm)
   ATP [cytosol] + H2O [cytosol] + Phosphatidylglycerophosphate (ditetradec-7-enoyl, n-C14:1) [cytosol] → ADP [cytosol] + H+ [cytosol] + Phosphate [cytosol] + Phosphatidylglycerophosphate (ditetradec-7-enoyl, n-C14:1) [periplasm]
   Genes: WP_014354284.1 or WP_014354319.1

49. Phosphatidylglycerophosphate transport via ABC system (n-C16:0, periplasm)
   ATP [cytosol] + H2O [cytosol] + Phosphatidylglycerophosphate (dihexadecanoyl, n-C16:0) [cytosol] → ADP [cytosol] + H+ [cytosol] + Phosphate [cytosol] + Phosphatidylglycerophosphate (dihexadecanoyl, n-C16:0) [periplasm]
   Genes: WP_014354284.1 or WP_014354319.1

50. Phosphatidylglycerophosphate transport via ABC system (n-C16:1, periplasm)
   ATP [cytosol] + H2O [cytosol] + Phosphatidylglycerophosphate (dihexadec-9-enoyl, n-C16:1) [cytosol] → ADP [cytosol] + H+ [cytosol] + Phosphate [cytosol] + Phosphatidylglycerophosphate (dihexadec-9-enoyl, n-C16:1) [periplasm]
   Genes: WP_014354284.1 or WP_014354319.1

51. Phosphatidylglycerophosphate transport via ABC system (n-C18:0, periplasm)
   ATP [cytosol] + H2O [cytosol] + Phosphatidylglycerophosphate (dioctadecanoyl, n-C18:0) [cytosol] → ADP [cytosol] + H+ [cytosol] + Phosphate [cytosol] + Phosphatidylglycerophosphate (dioctadecanoyl, n-C18:0) [periplasm]
   Genes: WP_014354284.1 or WP_014354319.1

52. Phosphatidylglycerophosphate transport via ABC system (n-C18:1, periplasm)
   ATP [cytosol] + H2O [cytosol] + Phosphatidylglycerophosphate (dioctadec-11-enoyl, n-C18:1) [cytosol] → ADP [cytosol] + H+ [cytosol] + Phosphate [cytosol] + Phosphatidylglycerophosphate (dioctadec-11-enoyl, n-C18:1) [periplasm]
   Genes: WP_014354284.1 or WP_014354319.1

53. Phosphate transport in via three Na+ symporter (periplasm)
   3 Sodium [periplasm] + Phosphate [periplasm] → 3 Sodium [cytosol] + Phosphate [cytosol]

54. L-Prolinylglycine (Pro-Gly) transport via ABC system (periplasm)
   ATP [cytosol] + H2O [cytosol] + L-Prolinylglycine [periplasm] → ADP [cytosol] + H+ [cytosol] + Phosphate [cytosol] + L-Prolinylglycine [cytosol]

55. L-serine reversible transport via proton symport (periplasm)
   H+ [periplasm] + L-Serine [periplasm] ⇌ H+ [cytosol] + L-Serine [cytosol]
   Genes: WP_014354045.1

56. Spermidine transport out via proton antiport (periplasm)
   Spermidine [cytosol] + H+ [periplasm] → H+ [cytosol] + Spermidine [periplasm]
   Genes: WP_014353948.1

Genes: WP_014354187.1, WP_014354320.1, WP_014354284.1, WP_014354319.1, WP_014354045.1, WP_014353948.1